One subsystem of EMBL GEMs Collinsella ihuae GD8, a genome-scale metabolic model of Collinsella ihuae GD8: 13 reactions and 15 genes.
The model file names no subsystems; reactions are grouped by the subsystem or pathway that their identifiers have in BiGG, VMH, KEGG or MetaCyc, so a group may be only a fragment of its pathway.

reaction | equation | compartment | EC | gene rule | PMID
Aspartate kinase | L-Aspartate + ATP <-> 4-Phospho-L-aspartate + ADP | cytosol | 2.7.2.4 | WP_066828466.1 | -
Aspartate-semialdehyde dehydrogenase | L-Aspartate 4-semialdehyde + NADP+ + Phosphate <-> 4-Phospho-L-aspartate + H+ + NADPH | cytosol | 1.2.1.11 | WP_066828465.1 | -
L-allo-threonine dehydrogenase | L-Allo-threonine + NADP+ <-> L-2-Amino-3-oxobutanoate + H+ + NADPH | cytosol | 1.1.1.381 | - | -
Homoserine dehydrogenase (NADPH) | L-Homoserine + NADP+ <-> L-Aspartate 4-semialdehyde + H+ + NADPH | cytosol | 1.1.1.3 | WP_066833252.1 | -
Dihydrodipicolinate synthase | L-Aspartate 4-semialdehyde + Pyruvate -> 2,3-Dihydrodipicolinate + H+ + 2 H2O | cytosol | - | WP_066829420.1 or WP_066830163.1 or WP_066833477.1 | -
Dihydrodipicolinate reductase (NADPH) | 2,3-Dihydrodipicolinate + H+ + NADPH -> NADP+ + 2,3,4,5-Tetrahydrodipicolinate | cytosol | 1.3.1.26 | WP_079989244.1 | -
Tetrahydrodipicolinate succinylase | H2O + Succinyl-CoA + 2,3,4,5-Tetrahydrodipicolinate -> CoA + N-Succinyl-2-L-amino-6-oxoheptanedioate | cytosol | 2.3.1.117 | WP_066833480.1 | -
Succinyldiaminopimelate transaminase | 2-Oxoglutarate + N-Succinyl-LL-2,6-diaminoheptanedioate <-> L-Glutamate + N-Succinyl-2-L-amino-6-oxoheptanedioate | cytosol | 2.6.1.17 | WP_066833503.1 | -
Homoserine kinase | ATP + L-Homoserine -> ADP + H+ + O-Phospho-L-homoserine | cytosol | 2.7.1.39 | WP_066828468.1 | -
Threonine synthase | H2O + O-Phospho-L-homoserine -> Phosphate + L-Threonine | cytosol | 4.2.3.1 | WP_066828467.1 | -
Succinyl-diaminopimelate desuccinylase | H2O + N-Succinyl-LL-2,6-diaminoheptanedioate -> LL-2,6-Diaminoheptanedioate + Succinate | cytosol | 3.5.1.18 | WP_066833557.1 or WP_066834042.1 | -
Diaminopimelate epimerase | LL-2,6-Diaminoheptanedioate <-> Meso-2,6-Diaminoheptanedioate | cytosol | 5.1.1.7 | - | -
Diaminopimelate decarboxylase | Meso-2,6-Diaminoheptanedioate + H+ -> CO2 + L-Lysine | cytosol | 4.1.1.20 | WP_066833474.1 or WP_079989003.1 | -

Genes: WP_066828465.1, WP_066828466.1, WP_066833474.1, WP_079989003.1, WP_079989244.1, WP_066829420.1, WP_066830163.1, WP_066833477.1, WP_066833252.1, WP_066828468.1, WP_066833557.1, WP_066834042.1, WP_066833503.1, WP_066833480.1, WP_066828467.1

Subsystem: Threonine and Lysine Metabolism